1952006.0 (lanl/friendlyNets): Porphyrin and chlorophyll metabolism
Organism: Lachnospiraceae bacterium UBA2886
16 reactions and 7 genes.
The model file names no subsystems; reactions are grouped by the subsystem or pathway that their identifiers have in BiGG, VMH, KEGG or MetaCyc, so a group may be only a fragment of its pathway.

reaction | equation | compartment | EC | gene rule | PMID
rxn00029_c0: 5-aminolevulinate hydro-lyase (adding 5-aminolevulinate and cyclizing; porphobilinogen-forming) | 2 5-Aminolevulinate => 2 H2O + H+ + Porphobilinogen | cytosol | 4.2.1.24 | MCX4267210.1 | -
rxn00060_c0: porphobilinogen:(4-[2-carboxyethyl]-3-[carboxymethyl]pyrrol-2-yl)methyltransferase (hydrolysing) | 4 Porphobilinogen + H2O => Hydroxymethylbilane + 4 NH3 | cytosol | 2.5.1.61, 4.3.1.8 | MCX4270033.1 | -
rxn02264_c0: Hydroxymethylbilane hydro-lyase(cyclizing) | Hydroxymethylbilane => H2O + UroporphyrinogenIII | cytosol | 4.2.1.75 | - | -
rxn02774_c0: S-Adenosyl-L-methionine:uroporphyrin-III C-methyltransferase | Precorrin 2 + NAD <=> Sirohydrochlorin + NADH + 2 H+ | cytosol | 1.3.1.76 | MCX4267211.1 | -
rxn02056_c0: S-Adenosyl-L-methionine:uroporphyrin-III C-methyltransferase | Siroheme + 2 H+ <=> Sirohydrochlorin + Fe2+ | cytosol | 4.99.1.4 | MCX4267211.1 | -
rxn01629_c0: (S)-4-Amino-5-oxopentanoate 4,5-aminomutase | 5-Aminolevulinate <=> L-Glutamate1-semialdehyde | cytosol | 5.4.3.8 | MCX4267209.1 | -
rxn06591_c0: L-glutamate-semialdehyde: NADP+ oxidoreductase(L-glutamyl-tRNA(Glu)-forming) | NADPH + H+ + L-Glutamyl-tRNA-Glu <=> NADP + L-Glutamate1-semialdehyde + tRNA-Glu | cytosol | 1.2.1.70 | MCX4270032.1 | -
rxn06937_c0: L-Glutamate:tRNA(Glu) ligase (AMP-forming) | tRNA-Glu + ATP + L-Glutamate => L-Glutamyl-tRNA-Glu + PPi + AMP + H+ | cytosol | 6.1.1.17, 6.1.1.24 | MCX4267045.1 or MCX4267045.1 | -
rxn00074_c0: cob(I)alamin:NAD+ oxidoreductase | NAD + H+ + 2 Cbl <=> 2 Vitamin B12r + NADH | cytosol | 1.16.1.4 | MCX4269039.1 | -
rxn05029_c0: ATP:cobinamide Cobeta-adenosyltransferase | ATP + H+ + Cobinamide => Triphosphate + Adenosyl cobinamide | cytosol | 2.5.1.17 | - | -
rxn03536_c0: Adenosyl cobinamide kinase | Adenosyl cobinamide + ATP => Adenosyl cobinamide phosphate + ADP + H+ | cytosol | 2.7.1.156 | - | -
rxn03537_c0: Adenosyl cobinamide phosphate guanyltransferase | GTP + Adenosyl cobinamide phosphate => Adenosylcobinamide-GDP + PPi + H+ | cytosol | 2.7.7.62 | - | -
rxn03538_c0: Adenosylcobalamin 5'-phosphate synthase | alpha-Ribazole + Adenosylcobinamide-GDP => H+ + GMP + Calomide | cytosol | 2.7.8.26 | - | -
rxn02897_c0: Nicotinate-nucleotide:dimethylbenzimidazole phospho-D-ribosyltransferase | Nicotinate ribonucleotide + Dimethylbenzimidazole => H+ + Niacin + alpha-Ribazole 5'-phosphate | cytosol | 2.4.2.21 | - | -
rxn03150_c0: alpha-ribazole 5-phosphate phosphatase | alpha-Ribazole 5'-phosphate + H2O => alpha-Ribazole + Phosphate | cytosol | 3.1.3.73 | - | -
rxn15940_c0: 7(1)-hydroxychlorophyll-a:NADP+ oxidoreductase | 7(1)-Hydroxychlorophyll a + NADP => Chlorophyll b + NADPH + H+ | cytosol | 1.1.1.294 | - | -